One subsystem of Idiomarina loihiensis L2TR (ModelSEED/ProjectNotebooks), a genome-scale metabolic model of Idiomarina loihiensis L2TR: 7 reactions and 10 genes.
The model file names no subsystems; reactions are grouped by the subsystem or pathway that their identifiers have in BiGG, VMH, KEGG or MetaCyc, so a group may be only a fragment of its pathway.

1. L-Malate glyoxylate-lyase (CoA-acetylating), EC 2.3.3.9, 4.1.3.2
   H2O + Acetyl-CoA + Glyoxalate → H+ + CoA + L-Malate  (cytosol)
   Genes: peg_575

2. (S)-Malate:NADP+ oxidoreductase(oxaloacetate-decarboxylating), EC 1.1.1.38, 1.1.1.39
   NAD + L-Malate → NADH + Pyruvate + CO2  (cytosol)
   Genes: peg_977

3. ATP:pyruvate,water phosphotransferase, EC 2.7.9.2
   H2O + ATP + Pyruvate → Phosphate + H+ + AMP + Phosphoenolpyruvate  (cytosol)
   Genes: peg_1543

4. (S)-Malate:NADP+ oxidoreductase(oxaloacetate-decarboxylating), EC 1.1.1.40
   NADP + L-Malate → NADPH + Pyruvate + CO2  (cytosol)
   Genes: peg_2450

5. (R)-S-Lactoylglutathione methylglyoxal-lyase (isomerizing), EC 4.4.1.5
   (R)-S-Lactoylglutathione ⇌ 2-Oxopropanal + GSH  (cytosol)
   Genes: peg_2620 or peg_1800

6. Oxaloacetate carboxy-lyase, EC 1.1.1.38, 1.1.1.40, 4.1.1.112
   Oxaloacetate + H+ → Pyruvate + CO2  (cytosol)
   Genes: peg_1618 and peg_1576 and peg_1577

7. S-(2-Hydroxyacyl)glutathione hydrolase, EC 3.1.2.6
   H2O + (R)-S-Lactoylglutathione → H+ + D-Lactate + GSH  (cytosol)
   Genes: peg_1508

Genes: peg_575, peg_2620, peg_1800, peg_977, peg_1543, peg_1618, peg_1576, peg_1577, peg_2450, peg_1508

Subsystem: Pyruvate metabolism